Arginine and proline metabolism in Homo sapiens
Subsystem of blankName (saracardoso/Metabolic_Models), a genome-scale metabolic model of Homo sapiens. It holds 65 reactions and 53 genes.

reaction | equation | compartment | EC | gene rule | PMID
MAR03809 | citrulline + H+ + Pi → carbamoyl-phosphate + ornithine | mitochondria | 2.1.3.3 | OTC | 12788037, 893420 Closed in the default model.
MAR03807 | AKG + ornithine ⇌ glutamate + L-glutamate 5-semialdehyde | mitochondria | 2.6.1.13 | OAT | 11465067, 3816496, 6819292
MAR03806 | glutamate + 2 H+ + NADH ⇌ H2O + L-glutamate 5-semialdehyde + NAD+ | mitochondria | 1.5.1.12 | ALDH4A1 | 1286669, 2211729
MAR03895 | ATP + glutamate → ADP + glutamyl-5-phosphate | mitochondria | 2.7.2.11 | ALDH18A1 | 10736367, 8761662
MAR03897 | glutamyl-5-phosphate + H+ + NADPH → L-glutamate 5-semialdehyde + NADP+ + Pi | mitochondria | 1.2.1.41 | ALDH18A1 | 10736367, 8761662
MAR08416 | acetyl-CoA + glutamate → CoA + H+ + N-acetyl-L-glutamate | mitochondria | - | NAGS | - Closed in the default model.
MAR03816 | arginine + H2O → ornithine + urea | cytosol | 3.5.3.1 | ARG2 or ARG1 | 12055339, 3583682, 743206, 9144563 Closed in the default model.
MAR04212 | H+ + ornithine → CO2 + putrescine | cytosol | 4.1.1.17 | ODC1 | 10623504, 15670771, 6853503, 8608396
MAR04075 | putrescine + S-adenosylmethioninamine → 5-methylthioadenosine + H+ + spermidine | cytosol | 2.5.1.16 | SRM | 2730590, 3109311 Closed in the default model.
MAR05384 | 5-methylthioadenosine + Pi → adenine + methylthioribose-1p | cytosol | 2.4.2.28 | MTAP | 1903946, 415762, 5378381, 7732755
MAR04077 | S-adenosylmethioninamine + spermidine → 5-methylthioadenosine + H+ + spermine | cytosol | 2.5.1.16, 2.5.1.22 | SMS or SRM | 2730590, 3109311
MAR06938 | CoA + H+ + N1-acetylspermidine ⇌ acetyl-CoA + spermidine | cytosol | 2.3.1.57 | SAT1 or SAT2 | 10978316
MAR06940 | CoA + H+ + N8-acetylspermidine ⇌ acetyl-CoA + spermidine | cytosol | - | - | -
MAR08603 | acetyl-CoA + putrescine → CoA + H+ + N-acetylputrescine | cytosol | 2.3.1.57 | SAT1 or SAT2 | -
MAR08604 | H2O + N-acetylputrescine + O2 → H+ + H2O2 + N4-acetylaminobutanal + NH3 | cytosol | 1.4.3.4 | AOC1 or MAOB or AOC3 or AOC2 or MAOA | -
MAR08605 | H2O + N4-acetylaminobutanal + NAD+ → 4-acetamidobutanoate + 2 H+ + NADH | cytosol | 1.2.1.3 | ALDH3A2 or ALDH2 or ALDH1B1 or ALDH9A1 or ALDH7A1 | -
MAR06965 | dehydrospermidine + H+ + NADH ⇌ NAD+ + spermidine | cytosol | 2.5.1.46 | DHPS | 9188485, 9188485, 9188485, 9188485
MAR08606 | H2O + O2 + putrescine → 4-aminobutanal + H+ + H2O2 + NH3 | cytosol | 1.4.3.22 | AOC1 or AOC2 | - Closed in the default model.
MAR08425 | H2O + N-acetylornithine ⇌ acetate + ornithine | cytosol | 3.5.1.14 | ABHD14A-ACY1 or ACY1 | -
MAR03832 | arginine + H2O → citrulline + H+ + NH3 | cytosol | 3.5.3.6 | - | - Closed in the default model.
MAR03956 | CO2 + H2O → H+ + HCO3- | mitochondria | 4.2.1.1 | CA5B or CA5A | -
MAR04073 | H+ + SAM → CO2 + S-adenosylmethioninamine | cytosol | 4.1.1.50 | AMD1 | 1764068
MAR04190 | arginine + H+ + NADPH + O2 → H2O + N-(omega)-hydroxyarginine + NADP+ | cytosol | 1.14.13.39 | NOS2 or NOS1 or NOS3 | 11125020, 7515853 Closed in the default model.
MAR03993 | 2 N-(omega)-hydroxyarginine + NADPH + 2 O2 → 2 citrulline + H+ + 2 H2O + NADP+ + 2 NO | cytosol | 1.14.13.39 | NOS2 or NOS1 or NOS3 | - Closed in the default model.
MAR04191 | arginine + H+ → agmatine + CO2 | mitochondria | 4.1.1.19 | AZIN2 | 10800966, 14738999
MAR04424 | agmatine + H2O → putrescine + urea | mitochondria | 3.5.3.11 | AGMAT | 11804860, 14648699 Closed in the default model.
MAR04422 | H+ + ornithine → CO2 + putrescine | extracellular | 4.1.1.17 | ODC1 | 10623504, 15670771, 6853503, 8608396
MAR04423 | H2O + O2 + putrescine → 4-aminobutanal + H+ + H2O2 + NH3 | extracellular | 1.4.3.10, 1.4.3.6 | AOC1 or AOC3 or AOC2 | 12072962, 15795708, 17006978, 6403048
MAR04583 | creatine + H+ + SAH ⇌ guanidinoacetate + SAM | cytosol | 2.1.1.2 | GAMT | 11165387, 12969151, 13192118, 15465786, 8547310
MAR06932 | H2O + O2 + spermine → H+ + H2O2 + NH3 + spermine monoaldehyde | extracellular | 1.4.3.6, 1.4.3.21, 1.4.3.22 | AOC1 or AOC3 or AOC2 | 7040832, 10047787 Closed in the default model.
MAR06935 | H2O + O2 + spermine monoaldehyde → H+ + H2O2 + NH3 + spermine dialdehyde | extracellular | 1.4.3.6, 1.4.3.21, 1.4.3.22 | AOC1 or AOC3 or AOC2 | 10047787, 7040832 Closed in the default model.
MAR06942 | H2O + O2 + spermidine → H+ + H2O2 + NH3 + spermidine monoaldehyde 1 | extracellular | 1.4.3.6, 1.4.3.21, 1.4.3.22 | AOC1 or AOC3 or AOC2 | 10047787, 7040832 Closed in the default model.
MAR06948 | H2O + O2 + spermidine monoaldehyde 1 → H+ + H2O2 + NH3 + spermidine dialdehyde | extracellular | 1.4.3.6, 1.4.3.21, 1.4.3.22 | AOC1 or AOC3 or AOC2 | 7040832, 10047787 Closed in the default model.
MAR06945 | H2O + O2 + spermidine → H+ + H2O2 + NH3 + spermidine monoaldehyde 2 | extracellular | 1.4.3.6, 1.4.3.21, 1.4.3.22 | AOC1 or AOC3 or AOC2 | 7040832, 10047787 Closed in the default model.
MAR06951 | H2O + O2 + spermidine monoaldehyde 2 → H+ + H2O2 + NH3 + spermidine dialdehyde | extracellular | 1.4.3.6, 1.4.3.21, 1.4.3.22 | AOC1 or AOC3 or AOC2 | 10047787, 7040832 Closed in the default model.
MAR06966 | 1,3-diaminopropane + 1-pyrroline ⇌ dehydrospermidine | cytosol | 2.5.1.46 | DHPS | 9188485, 9188485, 9188485, 9188485
MAR08426 | arginine + H2O → ornithine + urea | mitochondria | 3.5.3.1 | ARG2 or ARG1 | -
MAR08427 | ADP + creatine-phosphate + H+ → ATP + creatine | mitochondria | 2.7.3.2 | CKM or CKMT2 or CKB or CKMT1A or CKMT1B | - Closed in the default model.
MAR08431 | creatine-phosphate → creatinine + Pi | cytosol | - | - | -
MAR08432 | FAD + sarcosine + THF → 5,10-methylene-THF + FADH2 + glycine | mitochondria | 1.5.8.3 | SARDH | -
2, 3-Diketo-5-Methylthio-1-Phosphopentane Degradation Reaction | 2,3-diketo-5-methylthiopentyl-1-phosphate + H2O + O2 → 4-methylthio-2-oxobutanoic acid + formate + 2 H+ + Pi | cytosol | - | - | 2543672 Closed in the default model.
MAR08607 | 4-methylthio-2-oxobutanoic acid + glutamine + 2 H+ → glutamate + methionine | cytosol | - | - | -
L-Arginine, NADPH:Oxygen Oxidoreductase (Nitric-Oxide-Forming) | arginine + 2 NADPH + 2 O2 → citrulline + 2 H2O + 2 NADP+ + NO | cytosol | 1.14.13.39 | NOS2 or NOS1 or NOS3 | 11125020, 7515853
MAR03819 | 1-pyrroline-5-carboxylate + H+ + H2O → L-glutamate 5-semialdehyde | cytosol | 1.5.1.12 | ALDH4A1 | - Closed in the default model.
MAR03820 | 1-pyrroline-5-carboxylate + H+ + H2O → L-glutamate 5-semialdehyde | mitochondria | 1.5.1.12 | ALDH4A1 | 1286669, 2211729, 8621661 Closed in the default model.
MAR03833 | 1-pyrroline-5-carboxylate + 2 H+ + NADPH → NADP+ + proline | cytosol | 1.5.1.2 | PYCR3 or PYCR2 or PYCR1 or LEFTY1 | 12514185, 2722838, 3768405, 6250440 Closed in the default model.
MAR04776 | AKG + O2 + proline → CO2 + succinate + trans-4-hydroxy-L-proline | cytosol | 1.14.11.2 | P4HA2 or P4HA1 or P4HA3 | - Closed in the default model.
MAR04778 | NAD+ + trans-4-hydroxy-L-proline → 2 H+ + L-1-pyrroline-3-hydroxy-5-carboxylate + NADH | cytosol | 1.5.1.2 | PYCR3 or PYCR2 or PYCR1 or LEFTY1 | 12514185, 3768405, 6250440, 675382 Closed in the default model.
MAR04780 | NADP+ + trans-4-hydroxy-L-proline → 2 H+ + L-1-pyrroline-3-hydroxy-5-carboxylate + NADPH | cytosol | 1.5.1.2 | PYCR3 or PYCR2 or PYCR1 or LEFTY1 | 12514185, 3768405, 6250440, 675382 Closed in the default model.
MAR08610 | FAD + proline → 1-pyrroline-5-carboxylate + FADH2 + H+ | cytosol | 1.5.99.8 | PRODH2 | - Closed in the default model.
MAR03835 | 1-pyrroline-5-carboxylate + 2 H+ + NADH → NAD+ + proline | cytosol | 1.5.1.2 | PYCR3 or PYCR2 or PYCR1 or LEFTY1 | 12376638, 12514185, 16730026, 3768405, 6250440, 9003320 Closed in the default model.
MAR03837 | 1-pyrroline-5-carboxylate + 2 H+ + NADH → NAD+ + proline | mitochondria | 1.5.1.2 | PYCR3 or PYCR2 or PYCR1 or LEFTY1 | - Closed in the default model.
MAR04777 | AKG + O2 + proline → CO2 + succinate + trans-4-hydroxy-L-proline | mitochondria | 1.14.11.2 | P4HA2 or P4HA1 or P4HA3 | - Closed in the default model.
MAR04779 | NAD+ + trans-4-hydroxy-L-proline → 2 H+ + L-1-pyrroline-3-hydroxy-5-carboxylate + NADH | mitochondria | 1.5.1.2 | PYCR3 or PYCR2 or PYCR1 or LEFTY1 | 12514185, 3768405, 6250440, 675382 Closed in the default model.
MAR04784 | 2 H2O + L-1-pyrroline-3-hydroxy-5-carboxylate + NAD+ → H+ + L-erythro-4-hydroxyglutamate + NADH | mitochondria | 1.5.1.12 | ALDH4A1 | 1286669, 15535970, 2211729
MAR04786 | AKG + L-erythro-4-hydroxyglutamate → 4-hydroxy-2-oxoglutarate + glutamate | mitochondria | 2.6.1.1, 2.6.1.23 | GOT1 or GOT2 | -
MAR04787 | 4-hydroxy-2-oxoglutarate → glyoxalate + pyruvate | mitochondria | 4.1.3.16 | HOGA1 | -
MAR08097 | 2 H+ + L-erythro-4-hydroxyglutamate + NADH → H2O + L-4-hydroxyglutamate semialdehyde + NAD+ | mitochondria | 1.5.1.12 | ALDH4A1 | - Closed in the default model.
MAR08098 | L-erythro-4-hydroxyglutamate + OAA → 4-hydroxy-2-oxoglutarate + aspartate | mitochondria | 2.6.1.21 | GOT2 | -
MAR04785 | 2 H2O + L-1-pyrroline-3-hydroxy-5-carboxylate + NADP+ → H+ + L-erythro-4-hydroxyglutamate + NADPH | mitochondria | 1.5.1.12 | ALDH4A1 | 1286669, 2211729 Closed in the default model.
MAR08096 | H+ + H2O + L-1-pyrroline-3-hydroxy-5-carboxylate → L-4-hydroxyglutamate semialdehyde | mitochondria | 1.5.1.12 | ALDH4A1 | - Closed in the default model.
MAR04781 | NADP+ + trans-4-hydroxy-L-proline → 2 H+ + L-1-pyrroline-3-hydroxy-5-carboxylate + NADPH | mitochondria | 1.5.1.2 | PYCR3 or PYCR2 or PYCR1 or LEFTY1 | 12514185, 3768405, 6250440, 675382
MAR08611 | FAD + proline → 1-pyrroline-5-carboxylate + FADH2 + H+ | mitochondria | 1.5.99.8 | PRODH or PRODH2 | - Closed in the default model.
MAR03838 | 1-pyrroline-5-carboxylate + H+ + ubiquinol → proline + ubiquinone | mitochondria | 1.5.99.8 | PRODH or PRODH2 | 18506409 Closed in the default model.
MAR08609 | 1-pyrroline-5-carboxylate + 2 H+ + NADPH → NADP+ + proline | mitochondria | 1.5.1.2 | PYCR3 or PYCR2 or PYCR1 or LEFTY1 | - Closed in the default model.